AGORA2 Enterococcus faecalis B1505: Fructose and mannose metabolism
Organism: Enterococcus faecalis B1505
11 reactions and 9 genes.

- D-Fructose 1-phosphate <=> Dihydroxyacetone phosphate + D-Glyceraldehyde in the cytosol. D-Fructose 1-Phosphate D-Glyceraldehyde-3-Phosphate-Lyase (EC 4.1.2.13), encoded by S95_RS09795. Rhea 30854; KEGG R02568; MetaNetX MNXR99460.
- L-Rhamnulose 1-phosphate <=> Dihydroxyacetone phosphate + (S)-lactaldehyde in the cytosol. Rhamnulose-1-phosphate aldolase (EC 4.1.2.19), encoded by S95_RS06225. MetaNetX MNXR84117.
- ATP + D-Mannose => ADP + H+ + D-Mannose 6-phosphate in the cytosol. Hexokinase (D-Mannose:ATP) (EC 2.7.1.1, 2.7.1.7), no gene assigned. Rhea 11031; KEGG R01326; MetaNetX MNXR95795.
- D-Mannose 6-phosphate <=> D-Fructose 6-phosphate in the cytosol. Mannose-6-Phosphate Isomerase (EC 5.3.1.8), encoded by S95_RS15860. KEGG R01819; MetaNetX MNXR101382.
- D-Mannitol 1-phosphate + NAD+ <=> D-Fructose 6-phosphate + H+ + NADH in the cytosol. mannitol-1-phosphate 5-dehydrogenase (EC 1.1.1.17), encoded by S95_RS06120. MetaNetX MNXR83262.
- NAD+ + D-Sorbitol 6-phosphate <=> D-Fructose 6-phosphate + H+ + NADH in the cytosol. sorbitol-6-phosphate dehydrogenase (EC 1.1.1.140), encoded by S95_RS04170. MetaNetX MNXR84172.
- D-Mannose 1-phosphate <=> D-Mannose 6-phosphate in the cytosol. Phosphomannomutase (EC 5.4.2.8), encoded by S95_RS15250. Rhea 11143; KEGG R01818; MetaNetX MNXR101729.
- L-Rhamnose <=> L-Rhamnulose in the cytosol. L-rhamnose isomerase (EC 5.3.1.14), encoded by S95_RS06220. MetaNetX MNXR4630.
- ATP + L-Rhamnulose => ADP + H+ + L-Rhamnulose 1-phosphate in the cytosol. rhamnulokinase (EC 2.7.1.5), encoded by S95_RS06215. MetaNetX MNXR4631.
- D-glucose <=> D-Fructose in the cytosol. xylose isomerase (EC 5.3.1.5), encoded by S95_RS06780. MetaNetX MNXR93649.
- ATP + D-Fructose => ADP + D-Fructose 6-phosphate + H+ in the cytosol. Hexokinase (D-Fructose:ATP) (EC 2.7.1.1, 2.7.1.4), no gene assigned. KEGG R00867; MetaNetX MNXR100614.

Genes: S95_RS09795, S95_RS06120, S95_RS15860, S95_RS15250, S95_RS06220, S95_RS06215, S95_RS06225, S95_RS04170, S95_RS06780